Purine metabolism in Intrasporangium chromatireducens Q5-1
Subsystem of 584657.9 (emmamglass/ProbioticsAndWomensHealth), a genome-scale metabolic model of Intrasporangium chromatireducens Q5-1. It holds 90 reactions and 143 genes.
The model file names no subsystems; reactions are grouped by the subsystem or pathway that their identifiers have in BiGG, VMH, KEGG or MetaCyc, so a group may be only a fragment of its pathway.
The model names genes by KEGG entries, such as rub:GBA63_18945. These are probably homologs, not this organism's own genes.

reaction | equation | compartment | EC | gene rule | PMID
3.6.4.9-RXN | H2O + ATP => ADP + Phosphate + H+ | cytosol | 3.6.1.15, 3.6.1.3, 3.6.1.5 | rub:GBA63_18945 or ica:Intca_2993 or phw:G7075_15635 or kii:KocCE7_11670 or achr:C2U31_21210 or rbm:TEF_13570 or cpas:Clopa_3989 or tez:BKM78_02915 or maqu:Maq22A_1p30470 or gps:C427_1952 or salr:FQU85_01180 or cmb:CSW64_07865 or saf:SULAZ_1426 or malu:KU6B_01400 or rhq:IM25_06715 or msv:Mesil_0133 or lfp:Y981_01885 or aaxa:NCTC10138_00241 or cuj:CUL131002_1786 | -
2'-Deoxyguanosine 5'-diphosphate:oxidized-thioredoxin | GDP + trdrd <=> dGDP + H2O + trdox | cytosol | 1.17.4.1 | ica:Intca_1442 | -
Dgmp Phosphotransferase | ATP + H+ + dGMP <=> ADP + dGDP | cytosol | 2.7.4.12, 2.7.4.8 | pvs:A1sIA79_03360 or ica:Intca_1609 | -
Dgdp Phosphotransferase | ATP + dGDP <=> ADP + dGTP | cytosol | 2.7.4.6 | ica:Intca_2209 | -
2'-Deoxyguanosine 5'-triphosphate diphosphohydrolase | dGTP + H2O => PPi + 2 H+ + dGMP | cytosol | 3.6.1.-, 3.6.1.19 | cst:CLOST_0588 or ica:Intca_1327 or ica:Intca_0930 | -
2'-Deoxyguanosine 5'-monophosphate phosphohydrolase | dGMP + H2O => Deoxyguanosine + Phosphate | cytosol | 3.1.3.5 | rhs:A3Q41_00918 or aja:AJAP_41355 or hyz:AXW84_09090 or aym:YM304_03090 or agf:ET445_10420 or orn:DV701_13075 or orz:FNH13_01670 or serw:FY030_00560 or gpa:GPA_27650 or lmoi:VV02_07160 or bih:BIP78_1623 | -
dGTP triphosphohydrolase | H2O + dGTP <=> Triphosphate + Deoxyguanosine + H+ | cytosol | 3.1.5.1 | ica:Intca_2114 | -
dATP:pyruvate O2-phosphotransferase | Phosphoenolpyruvate + H+ + dGDP <=> Pyruvate + dGTP | cytosol | 2.7.1.40 | ica:Intca_1646 | -
GTP:pyruvate 2-O-phosphotransferase | GDP + Phosphoenolpyruvate + H+ <=> Pyruvate + GTP | cytosol | 2.7.1.40 | ica:Intca_1646 | -
dATP:pyruvate 2-O-phosphotransferase | Phosphoenolpyruvate + H+ + dADP <=> Pyruvate + dATP | cytosol | 2.7.1.40 | ica:Intca_1646 | -
Dadp Phosphotransferase | ATP + dADP <=> ADP + dATP | cytosol | 2.7.4.6 | ica:Intca_2209 | -
2'-Deoxyadenosine 5'-diphosphate:oxidized-thioredoxin | ADP + trdrd <=> dADP + H2O + trdox | cytosol | 1.17.4.1 | ica:Intca_1442 | -
Atp:Damp Phosphotransferase | ATP + H+ + dAMP <=> ADP + dADP | cytosol | 2.7.4.11, 2.7.4.3 | ica:Intca_2735 | -
Adenylate Cyclase, Nucleus | ATP => cAMP + PPi + H+ | cytosol | 4.6.1.1 | mmes:MMSR116_21660 or mic:Mic7113_3895 or emx:FKV68_21460 or btd:BTI_3084 or ica:Intca_1246 or bof:FQV39_14950 or boc:BG90_888 or fre:Franean1_6440 or arp:NIES39_C01830 or sur:STAUR_4866 or ter:Tery_3412 or msl:Msil_1887 or sok:D0B54_20820 or ado:A6F68_02891 or mvq:MYVA_2517 or fri:FraEuI1c_6737 or lfs:HFV01_24045 or hau:Haur_2161 or sit:TM1040_2654 or scd:Spica_2565 or rhn:AMJ98_CH02189 or aba:Acid345_2395 or arp:NIES39_E02730 or rhz:RHPLAN_22740 or rhl:LPU83_pLPU83d0820 | -
Adenosine 3',5'-Phosphate 5'-Nucleotidohydrolase, Nucleus | H2O + cAMP => AMP + H+ | cytosol | 3.1.4.17, 3.1.4.53 | ccoh:SAMEA4530647_0482 or fsy:FsymDg_3445 or nfa:NFA_6820 or rfs:C1I64_15250 or ica:Intca_3643 or rba:RB5445 | -
Guanylate Cyclase, Nucleus | GTP => cGMP + PPi + H+ | cytosol | 4.6.1.1, 4.6.1.2 | mmes:MMSR116_21660 or mic:Mic7113_3895 or emx:FKV68_21460 or btd:BTI_3084 or ica:Intca_1246 or bof:FQV39_14950 or boc:BG90_888 or fre:Franean1_6440 or arp:NIES39_C01830 or sur:STAUR_4866 or ter:Tery_3412 or msl:Msil_1887 or sok:D0B54_20820 or ado:A6F68_02891 or mvq:MYVA_2517 or fri:FraEuI1c_6737 or lfs:HFV01_24045 or hau:Haur_2161 or sit:TM1040_2654 or scd:Spica_2565 or rhn:AMJ98_CH02189 or aba:Acid345_2395 or arp:NIES39_E02730 or rhz:RHPLAN_22740 or rhl:LPU83_pLPU83d0820 | -
Gtp Diphosphokinase | ATP + GTP <=> Guanosine 5'-triphosphate,3'-diphosphate + AMP + 2 H+ | cytosol | 2.7.6.5 | ica:Intca_3464 or ica:Intca_1850 | -
Guanosine-5'-Triphosphate,3'-Diphosphate Pyrophosphatase | H2O + Guanosine 5'-triphosphate,3'-diphosphate => Guanosine 3',5'-bis(diphosphate) + Phosphate + H+ | cytosol | 3.6.1.11, 3.6.1.40 | ica:Intca_0621 or ica:Intca_0935 or teh:GKE56_16120 | -
Guanosine-3',5'-bis(diphosphate) 3'-pyrophosphohydrolase | H2O + Guanosine 3',5'-bis(diphosphate) => PPi + GDP | cytosol | 3.1.7.2 | ica:Intca_1850 | -
Amp Phosphoribohydrolase | H2O + AMP <=> alpha-D-Ribose 5-phosphate + Adenine | cytosol | 3.2.2.4 | thap:FNC98_10405 | -
N-Ribosyladenine Ribohydrolase | Adenosine + H2O <=> Adenine + beta-D-Ribofuranose | cytosol | 3.2.2.1, 3.2.2.7 | tbi:Tbis_2587 or ica:Intca_2825 or pwa:Pecwa_0017 | -
ADENPRIBOSYLTRAN-RXN | PRPP + Adenine => PPi + AMP + H+ | cytosol | 2.4.2.7, 2.4.2.8 | syf:Synpcc7942_2454 or ica:Intca_1851 or ica:Intca_0598 | -
Purine Nucleoside Phosphorylase | Phosphate + Adenosine <=> Adenine + Ribose 1-phosphate | cytosol | 2.4.2.1 | phw:G7075_10945 or acta:C1701_14275 | -
Deoxyadenosine:orthophosphate ribosyltransferase | Adenine + deoxyribose-1-phosphate => Phosphate + Deoxyadenosine | cytosol | 2.4.2.1 | phw:G7075_10945 or acta:C1701_14275 | -
Deoxyadenosine Aminohydrolase | Deoxyadenosine + H2O + H+ <=> Deoxyinosine + NH3 | cytosol | 3.5.4.4 | ica:Intca_2792 or ica:Intca_1218 | -
Inosine:Phosphate Alpha-D-Ribosyltransferase | HYXN + Ribose 1-phosphate => Phosphate + Inosine | cytosol | 2.4.2.1, 2.4.2.15 | phw:G7075_10945 or acta:C1701_14275 | -
Inosinase | Inosine + H2O <=> HYXN + beta-D-Ribofuranose | cytosol | 3.2.2.1, 3.2.2.2 | tbi:Tbis_2587 or ica:Intca_2825 or pwa:Pecwa_0017 | -
Hypoxanthine:Nad+ Oxidoreductase | HYXN + H2O + NAD <=> NADH + H+ + XAN | cytosol | 1.17.1.4 | spun:BFF78_35710 or sxi:SXIM_02180 or tsm:ASU32_11025 or azl:AZL_c04690 or src:M271_02655 or amq:AMETH_3082 | -
Xanthine Dehydrogenase | XAN + H2O + NAD <=> Urate + NADH + H+ | cytosol | 1.1.1.204, 1.17.1.4 | spun:BFF78_35710 or sxi:SXIM_02180 or tsm:ASU32_11025 or azl:AZL_c04690 or src:M271_02655 or amq:AMETH_3082 | -
Urate,Nadh:Oxygen Oxidoreductase (5-Hydroxyisourate Forming) | NADH + O2 + H+ + Urate => 5-Hydroxyisourate + H2O + NAD | cytosol | 1.14.13.113 | kgy:EHF36_08190 | -
Hydroxyisourate Hydrolase | H2O + 5-Hydroxyisourate <=> H+ + 5-Hydroxy-2-oxo-4-ureido-2,5-dihydro-1H-imidazole-5-carboxylate | cytosol | 3.5.2.17 | ngv:CDO52_20160 | -
Allantoin Synthetase | 5-Hydroxy-2-oxo-4-ureido-2,5-dihydro-1H-imidazole-5-carboxylate + H+ => Allantoin + CO2 | cytosol | 4.1.1.- | azz:DEW08_20415 or nod:FOH10_19475 | -
URATE-OXIDASE-RXN | H2O + O2 + Urate => H2O2 + 5-Hydroxyisourate | cytosol | 1.7.3.3 | kqi:F1D05_01410 | -
RXN0-363 | Xanthosine + H2O <=> D-Ribose + XAN | cytosol | 3.2.2.1, 3.2.2.8 | tbi:Tbis_2587 or ica:Intca_2825 or pwa:Pecwa_0017 | -
Xanthosine:Orthophosphate Ribosyltransferase | XAN + Ribose 1-phosphate => Phosphate + Xanthosine | cytosol | 2.4.2.-, 2.4.2.1 | phw:G7075_10945 or acta:C1701_14275 | -
Xmp:Pyrophosphate Phosphoribosyltransferase | PRPP + XAN => PPi + H+ + XMP | cytosol | 2.4.2.22, 2.4.2.8 | ica:Intca_0598 or cha:CHAB381_0833 | -
Gmp Synthetase | XMP + ATP + NH3 => PPi + AMP + GMP + 3 H+ | cytosol | 6.3.4.1, 6.3.5.2 | ica:Intca_1035 | -
5'-AMP nucleotidase | H2O + GMP <=> Phosphate + Guanosine | cytosol | 3.1.3.5 | rhs:A3Q41_00918 or aja:AJAP_41355 or hyz:AXW84_09090 or aym:YM304_03090 or agf:ET445_10420 or orn:DV701_13075 or orz:FNH13_01670 or serw:FY030_00560 or gpa:GPA_27650 or lmoi:VV02_07160 or bih:BIP78_1623 | -
Guanosine ribohydrolase | Guanosine + H2O <=> Guanine + beta-D-Ribofuranose | cytosol | 3.2.2.1 | tbi:Tbis_2587 or ica:Intca_2825 or pwa:Pecwa_0017 | -
Guanine Deaminase | H2O + H+ + Guanine => NH3 + XAN | cytosol | 3.5.4.3 | nsn:EXE58_12325 or mmk:MU9_2190 | -
Diphosphate 5-Phospho-Alpha-D-Ribosyltransferase | PRPP + Guanine => PPi + H+ + GMP | cytosol | 2.4.2.22, 2.4.2.7, 2.4.2.8 | syf:Synpcc7942_2454 or ica:Intca_1851 or ica:Intca_0598 or cha:CHAB381_0833 | -
Guanylate Kinase | ATP + H+ + GMP <=> ADP + GDP | cytosol | 2.7.4.8 | pvs:A1sIA79_03360 or ica:Intca_1609 | -
Deoxyguanosine:orthophosphate ribosyltransferase | Guanine + deoxyribose-1-phosphate => Phosphate + Deoxyguanosine | cytosol | 2.4.2.1, 2.4.2.4 | phw:G7075_10945 or acta:C1701_14275 | -
Purine Nucleoside Phosphorylase | Guanine + Ribose 1-phosphate => Phosphate + Guanosine | cytosol | 2.4.2.1, 2.4.2.15 | phw:G7075_10945 or acta:C1701_14275 | -
GMP synthase | H2O + ATP + L-Glutamine + XMP => PPi + AMP + L-Glutamate + 3 H+ + GMP | cytosol | 6.3.5.2 | ica:Intca_1035 | -
Xanthosine 5'-Phosphate Phosphohydrolase | H2O + XMP => Phosphate + Xanthosine | cytosol | 3.1.3.5 | rhs:A3Q41_00918 or aja:AJAP_41355 or hyz:AXW84_09090 or aym:YM304_03090 or agf:ET445_10420 or orn:DV701_13075 or orz:FNH13_01670 or serw:FY030_00560 or gpa:GPA_27650 or lmoi:VV02_07160 or bih:BIP78_1623 | -
IMP dehydrogenase | H2O + NAD + IMP <=> NADH + H+ + XMP | cytosol | 1.1.1.205 | tbs:A3L01_00035 or ica:Intca_3072 or ars:ADJ73_00230 or las:CLIBASIA_03930 or ica:Intca_1022 | -
Deoxyinosine:orthophosphate ribosyltransferase | HYXN + deoxyribose-1-phosphate => Phosphate + Deoxyinosine | cytosol | 2.4.2.1, 2.4.2.4 | phw:G7075_10945 or acta:C1701_14275 | -
Hypoxanthine Phosphoribosyltransferase | PRPP + HYXN => PPi + H+ + IMP | cytosol | 2.4.2.8 | ica:Intca_0598 | -
5'-AMP nucleotidase | IMP + H2O <=> Phosphate + Inosine | cytosol | 3.1.3.5, 3.1.3.99 | rhs:A3Q41_00918 or aja:AJAP_41355 or hyz:AXW84_09090 or aym:YM304_03090 or agf:ET445_10420 or orn:DV701_13075 or orz:FNH13_01670 or serw:FY030_00560 or gpa:GPA_27650 or lmoi:VV02_07160 or bih:BIP78_1623 | -
Adenosine Deaminase | H2O + H+ + Adenosine <=> NH3 + Inosine | cytosol | 3.5.4.4 | ica:Intca_2792 or ica:Intca_1218 | -
ADENYLOSUCCINATE-SYNTHASE-RXN | GTP + L-Aspartate + IMP => Phosphate + GDP + 2 H+ + Adenylosuccinate | cytosol | 6.3.4.4 | ica:Intca_3247 | -
6-N-(1,2-dicarboxyethyl)AMP AMP-lyase | Adenylosuccinate <=> AMP + Fumarate | cytosol | 4.3.2.2 | ica:Intca_0210 | -
6-N-(1,2-Dicarboxyethyl)Amp Amp-Lyase | SAICAR <=> Fumarate + AICAR | cytosol | 4.3.2.2 | ica:Intca_0210 | -
10-Formyltetrahydrofolate:5'-phosphoribosyl-5-amino-4- | 10-Formyltetrahydrofolate + AICAR <=> FAICAR + Tetrahydrofolate | cytosol | 2.1.2.3 | pei:H9L10_01945 | -
Phosphoribosylglycinamide Formyltransferase | 10-Formyltetrahydrofolate + GAR <=> H+ + Tetrahydrofolate + N-Formyl-GAR | cytosol | 2.1.2.2 | lmoi:VV02_09785 or pot:E2E27_08715 | -
Phosphoribosylformylglycinamidine Synthase | N-Formyl-GAR + H2O + ATP + L-Glutamine => 5'-Phosphoribosylformylglycinamidine + ADP + Phosphate + L-Glutamate + H+ | cytosol | 6.3.5.3 | taci:TDSAC_1210 or opr:Ocepr_0685 | -
Phosphoribosylformylglycinamidine Cyclo-Ligase | ATP + 5'-Phosphoribosylformylglycinamidine <=> ADP + Phosphate + H+ + AIR | cytosol | 6.3.3.1 | ica:Intca_3224 | -
5-Amino-1-(5-Phospho-D-Ribosyl)Imidazole:Carbon-Dioxide Ligase (Adp-Forming) | AIR + ATP + H2CO3 => 5-phosphoribosyl-5-carboxyaminoimidazole + ADP + Phosphate + 2 H+ | cytosol | 6.3.4.18 | ica:Intca_1251 | -
IMP 1,2-hydrolase (decyclizing) | FAICAR => H2O + IMP | cytosol | 2.1.2.3, 3.5.4.10 | pei:H9L10_01945 | -
5'-Nucleotidase | H2O + AMP => Phosphate + Adenosine | cytosol | 3.1.3.5 | rhs:A3Q41_00918 or aja:AJAP_41355 or hyz:AXW84_09090 or aym:YM304_03090 or agf:ET445_10420 or orn:DV701_13075 or orz:FNH13_01670 or serw:FY030_00560 or gpa:GPA_27650 or lmoi:VV02_07160 or bih:BIP78_1623 | -
ADENOSINE-KINASE-RXN | ATP + Adenosine => ADP + AMP + H+ | cytosol | 2.7.1.20, 2.7.1.74 | ica:Intca_1993 | -
2'-Deoxyadenosine 5'-monophosphate phosphohydrolase | dAMP + H2O => Phosphate + Deoxyadenosine | cytosol | 3.1.3.5 | rhs:A3Q41_00918 or aja:AJAP_41355 or hyz:AXW84_09090 or aym:YM304_03090 or agf:ET445_10420 or orn:DV701_13075 or orz:FNH13_01670 or serw:FY030_00560 or gpa:GPA_27650 or lmoi:VV02_07160 or bih:BIP78_1623 | -
Sulfate Adenylyltransferase | APS + PPi => ATP + Sulfate | cytosol | 2.7.7.4 | brc:BCCGELA001_32535 or ica:Intca_1159 or psim:KR76_22530 or hoe:IMCC20628_04704 or rpd:RPD_1153 or cad:Curi_c25190 or mprt:ET475_05160 or nja:NSJP_1464 or ica:Intca_1160 | -
Adenylylsulfate Kinase | ATP + APS <=> 3-phosphoadenylylsulfate + ADP + H+ | cytosol | 2.7.1.25 | brc:BCCGELA001_32535 or hoe:IMCC20628_04704 or rpd:RPD_1153 or cad:Curi_c25190 or nja:NSJP_1464 | -
2',3'-Cyclic GMP 3'-nucleotidohydrolase | 2',3'-Cyclic GMP + H2O <=> Gp + H+ | cytosol | 3.1.4.16 | ica:Intca_1311 | -
3'-nucleotidase (GMP) | H2O + Gp => Phosphate + Guanosine | cytosol | 3.1.3.6 | ica:Intca_1311 | -
2',3'-Cyclic AMP 3'-nucleotidohydrolase | 2',3'-Cyclic AMP + H2O <=> 3'-AMP + H+ | cytosol | 3.1.4.16 | ica:Intca_1311 | -
3'-Adenosine monophosphate phosphohydrolase | H2O + 3'-AMP => Phosphate + Adenosine | cytosol | 3.1.3.6 | ica:Intca_1311 | -
1-(5'-Phosphoribosyl)-5-Amino-4-Imidazolecarboxamide:Pyrophosphate Phosphoribosyltransferase | 5-Amino-4-imidazolecarboxyamide + PRPP => AICAR + PPi + H+ | cytosol | 2.4.2.7 | syf:Synpcc7942_2454 or ica:Intca_1851 | -
XTP pyrophosphohydrolase | XTP + H2O => PPi + 2 H+ + XMP | cytosol | 3.6.1.-, 3.6.1.19, 3.6.1.66 | cst:CLOST_0588 or ica:Intca_1327 or ica:Intca_0930 | -
GTP diphosphohydrolase (diphosphate-forming) | H2O + GTP => PPi + 2 H+ + GMP | cytosol | 3.6.1.19, 3.6.1.8 | cst:CLOST_0588 or ica:Intca_1327 or ica:Intca_0930 | -
APS:ATP adenylyltransferase | ATP + APS => AppppA + Sulfate + H+ | cytosol | 2.7.7.53 | ars:ADJ73_11815 or mmal:CKJ54_13250 | -
P1,P4-Bis(5'-Adenosyl)-Tetraphosphate Adenylohydrolase | H2O + AppppA <=> ATP + AMP + H+ | cytosol | 3.6.1.17, 3.6.1.61 | tco:Theco_2395 | -
ADP:ATP adenylyltransferase | ATP + ADP => Phosphate + H+ + AppppA | cytosol | 2.7.7.53 | ars:ADJ73_11815 or mmal:CKJ54_13250 | -
Adp-Ribose Pyrophosphatase | ADPribose + H2O => AMP + 2 H+ + ribose-5-phosphate | cytosol | 3.6.1.-, 3.6.1.13, 3.6.1.21 | sva:SVA_0783 or saq:Sare_1932 or nal:B005_4391 or saq:Sare_1221 | -
ATP:carbamate phosphotransferase | ADP + 2 H+ + Carbamoylphosphate => ATP + CO2 + NH3 | cytosol | 2.7.2.2 | ica:Intca_1069 | -
Phosphoribosylaminoimidazole-Succinocarboxamide Synthetase | 5'-Phosphoribosyl-4-carboxy-5-aminoimidazole + ATP + L-Aspartate => SAICAR + ADP + Phosphate + 2 H+ | cytosol | 6.3.2.6 | ica:Intca_3242 or pra:PALO_01055 | -
ATP:IDP phosphotransferase | ATP + IDP <=> ADP + ITP | cytosol | 2.7.4.6 | ica:Intca_2209 | -
Inosine 5'-triphosphate pyrophosphohydrolase | ITP + H2O => PPi + 2 H+ + IMP | cytosol | 3.6.1.-, 3.6.1.19, 3.6.1.8 | cst:CLOST_0588 or ica:Intca_1327 or ica:Intca_0930 | -
ATP:ADP phosphatransferase | => | several | - | ica:Intca_2209 | - Closed in the default model.
Gdp Phosphotransferase | ATP + GDP <=> ADP + GTP | cytosol | 2.7.4.6 | ica:Intca_2209 | -
Atp:Didp Phosphotransferase | dIDP + ATP <=> dITP + ADP | cytosol | 2.7.4.6 | ica:Intca_2209 | -
2'-Deoxyinosine-5'-triphosphate pyrophosphohydrolase | dITP + H2O => dIMP + PPi + 2 H+ | cytosol | 3.6.1.-, 3.6.1.19 | cst:CLOST_0588 or ica:Intca_1327 or ica:Intca_0930 | -
5-carboxyamino-1-(5-phospho-D-ribosyl)imidazole carboxymutase | 5'-Phosphoribosyl-4-carboxy-5-aminoimidazole => H+ + 5-phosphoribosyl-5-carboxyaminoimidazole | cytosol | 5.4.99.18 | ica:Intca_1252 or mhu:Mhun_2474 | -
Adenylokinase | ATP + AMP + H+ <=> 2 ADP | cytosol | 2.7.4.3 | ica:Intca_2735 | -
Ureidoglycine Aminohydrolase | Ureidoglycine + H2O => Ureidoglycolate + NH3 | cytosol | 3.5.3.-, 3.5.3.26 | kqi:F1D05_01480 | -
Allantoinase | (S)-(+)-allantoin + H2O => Allantoate + H+ | cytosol | 3.5.2.5 | kqi:F1D05_01475 | -
Glutamine Ribosylpyrophosphate 5-Phosphate Amidotransferase | H2O + L-Glutamine + PRPP => PPi + L-Glutamate + H+ + 5-Phosphoribosylamine | cytosol | 2.4.2.14 | ica:Intca_3226 | -
Phosphoribosylglycinamide Synthetase | 5-Phosphoribosylamine + ATP + Glycine => ADP + Phosphate + H+ + GAR | cytosol | 6.3.4.13 | ica:Intca_3243 | -

Genes: ica:Intca_1035, taci:TDSAC_1210, opr:Ocepr_0685, rub:GBA63_18945, ica:Intca_2993, phw:G7075_15635, kii:KocCE7_11670, achr:C2U31_21210, rbm:TEF_13570, cpas:Clopa_3989, tez:BKM78_02915, maqu:Maq22A_1p30470, gps:C427_1952, salr:FQU85_01180, cmb:CSW64_07865, saf:SULAZ_1426, malu:KU6B_01400, rhq:IM25_06715, msv:Mesil_0133, lfp:Y981_01885, aaxa:NCTC10138_00241, cuj:CUL131002_1786, ica:Intca_1442, mmes:MMSR116_21660, mic:Mic7113_3895, emx:FKV68_21460, btd:BTI_3084, ica:Intca_1246, bof:FQV39_14950, boc:BG90_888, fre:Franean1_6440, arp:NIES39_C01830, sur:STAUR_4866, ter:Tery_3412, msl:Msil_1887, sok:D0B54_20820, ado:A6F68_02891, mvq:MYVA_2517, fri:FraEuI1c_6737, lfs:HFV01_24045, hau:Haur_2161, sit:TM1040_2654, scd:Spica_2565, rhn:AMJ98_CH02189, aba:Acid345_2395, arp:NIES39_E02730, rhz:RHPLAN_22740, rhl:LPU83_pLPU83d0820, ica:Intca_3464, ica:Intca_1850, thap:FNC98_10405, spun:BFF78_35710, sxi:SXIM_02180, tsm:ASU32_11025, azl:AZL_c04690, src:M271_02655, amq:AMETH_3082, tbi:Tbis_2587, ica:Intca_2825, pwa:Pecwa_0017, ica:Intca_2792, ica:Intca_1218, rhs:A3Q41_00918, aja:AJAP_41355, hyz:AXW84_09090, aym:YM304_03090, agf:ET445_10420, orn:DV701_13075, orz:FNH13_01670, serw:FY030_00560, gpa:GPA_27650, lmoi:VV02_07160, bih:BIP78_1623, brc:BCCGELA001_32535, ica:Intca_1159, psim:KR76_22530, hoe:IMCC20628_04704, rpd:RPD_1153, cad:Curi_c25190, mprt:ET475_05160, nja:NSJP_1464, ica:Intca_1160, ccoh:SAMEA4530647_0482, fsy:FsymDg_3445, nfa:NFA_6820, rfs:C1I64_15250, ica:Intca_3643, rba:RB5445, nsn:EXE58_12325, mmk:MU9_2190, ica:Intca_1311, syf:Synpcc7942_2454, ica:Intca_1851, ica:Intca_0598, cha:CHAB381_0833, azz:DEW08_20415, nod:FOH10_19475, cst:CLOST_0588, ica:Intca_1327, ica:Intca_0930, ars:ADJ73_11815, mmal:CKJ54_13250, pvs:A1sIA79_03360, ica:Intca_1609, ica:Intca_1251, sva:SVA_0783, saq:Sare_1932, nal:B005_4391, saq:Sare_1221, ica:Intca_1069, ica:Intca_2114, ica:Intca_0621, ica:Intca_0935, teh:GKE56_16120, ica:Intca_3242, pra:PALO_01055, ica:Intca_0210, ica:Intca_2209, ica:Intca_1646, tbs:A3L01_00035, ica:Intca_3072, ars:ADJ73_00230, las:CLIBASIA_03930, ica:Intca_1022, lmoi:VV02_09785, pot:E2E27_08715, ica:Intca_3243, ica:Intca_3224, phw:G7075_10945, acta:C1701_14275, ica:Intca_1252, mhu:Mhun_2474, ica:Intca_2735, kgy:EHF36_08190, kqi:F1D05_01480, kqi:F1D05_01410, tco:Theco_2395, pei:H9L10_01945, kqi:F1D05_01475, ica:Intca_3247, ica:Intca_3226, ngv:CDO52_20160, ica:Intca_1993